Aminosugar metabolism in Streptococcus pneumoniae PNI0010
Subsystem of AGORA2 Streptococcus pneumoniae PNI0010, a genome-scale metabolic model of Streptococcus pneumoniae PNI0010, version 2.01. It holds 13 reactions and 18 genes.

1. N-Acetylneuraminate lyase (ACNML), EC 4.1.3.3
   N-acetylneuraminate → N-acetyl-D-mannosamine + Pyruvate  (cytosol)
   Genes: PNI0010_RS06750 or PNI0010_RS08380

2. N-Acetyl-D-Mannosamine Kinase (AMANK), EC 2.7.1.60
   N-acetyl-D-mannosamine + ATP → N-acetyl-D-mannosamine 6-phosphate(2-) + ADP + H+  (cytosol)
   Genes: PNI0010_RS06745 or PNI0010_RS08375 or PNI0010_RS09895

3. N-acetylmannosamine 6-phosphate epimerase (AMANAPEr), EC 5.1.3.9
   N-acetyl-D-mannosamine 6-phosphate(2-) ⇌ N-acetyl-D-glucosamine 6-phosphate(2-)  (cytosol)
   Genes: PNI0010_RS06790 or PNI0010_RS08425

4. N-Acetylglucosamine-6-Phosphate Deacetylase (AGDC), EC 3.5.1.25
   N-acetyl-D-glucosamine 6-phosphate(2-) + H2O → Acetate + D-Glucosamine 6-phosphate  (cytosol)
   Genes: PNI0010_RS10575

5. Glucosamine-6-Phosphate Deaminase (G6PDA), EC 3.5.99.6
   D-Glucosamine 6-phosphate + H2O → D-Fructose 6-phosphate + Ammonium  (cytosol)
   Genes: PNI0010_RS07150

6. Glutamine-Fructose-6-Phosphate Transaminase (GF6PTA), EC 2.6.1.16
   D-Fructose 6-phosphate + L-glutamine → D-Glucosamine 6-phosphate + L-glutamate  (cytosol)
   Genes: 1159092.3.479.peg

7. Hexosaminidase (AHEXASE3), EC 3.2.1.52
   N,N-diacetylchitobiose + H2O ⇌ 2 N-acetyl-D-glucosamine  (cytosol)
   Genes: PNI0010_RS04550

8. CMP Sialic Acid Synthase (CMPSAS), EC 2.7.7.43
   N-acetylneuraminate + CTP → CMP-N-acetyl-beta-neuraminate(2-) + Diphosphate  (cytosol)
   Genes: PNI0010_RS07300

9. UDP-N-Acetylglucosamine Diphosphorylase (UAGDP), EC 2.7.7.23
   N-Acetyl-D-glucosamine 1-phosphate + H+ + UTP → Diphosphate + UDP-N-acetyl-alpha-D-glucosamine(2-)  (cytosol)
   Genes: 1159092.3.1947_5_4.peg

10. UDP-N-acetylglucosamine 2-epimerase (UAG2E), EC 5.1.3.14
   UDP-N-acetyl-alpha-D-glucosamine(2-) ⇌ UDP-N-acetyl-D-mannosamine  (cytosol)

11. beta-1,4-N-acetylmannosaminyltransferase (UACMAMAT), EC 2.4.1.187
   UDP-N-acetyl-D-mannosamine + Undecaprenyl diphospho N-acetyl-glucosamine ⇌ N-Acetyl-beta-D-mannosaminyl-1,4-N-acetyl-D- glucosaminyldiphosphoundecaprenol + H+ + UDP  (cytosol)

12. UDP-N-Acetylglucosamine 4-Epimerase (UAG4E), EC 5.1.3.7
   UDP-N-acetyl-alpha-D-glucosamine(2-) ⇌ UDP-N-acetyl-D-galactosamine(2-)  (cytosol)
   Genes: PNI0010_RS13050 or PNI0010_RS09260 or PNI0010_RS08055

13. UDP-N-acetylglucosamine 1-carboxyvinyltransferase (EC 2.5.1.7) (UAGCVT_r)
   Phosphoenolpyruvate + UDP-N-acetyl-alpha-D-glucosamine(2-) ⇌ phosphate + UDP-N-acetyl-3-O-(1-carboxyvinyl)-D-glucosamine  (cytosol)
   Genes: PNI0010_RS03810 or PNI0010_RS13150